One subsystem of Path2Models BMID000000140637, a genome-scale metabolic model of Flavobacterium johnsoniae (strain ATCC 17061 / DSM 2064 / UW101): 41 reactions and 62 genes.
The model assigns no subsystems; reactions are grouped by the KEGG pathway of their KEGG reaction, so a group may be only a fragment of its pathway. Arrows are two-way because the pipeline did not curate directions.

1. D-fructose-1,6-bisphosphate D-glyceraldehyde-3-phosphate-lyase (glycerone-phosphate-forming), EC 4.1.2.13
   D-fructofuranose 1,6-bisphosphate(4-) <-> D-glyceraldehyde 3-phosphate + glycerone phosphate  (intracellular)
   Genes: FJOH_RS04975 [Fjoh_0953] or fbaA [Fjoh_1463] or MetaCyc_GIXN_974_MONOMER or MetaCyc_GIXN_1493_MONOMER

2. D-glyceraldehyde-3-phosphate:NAD+ oxidoreductase (phosphorylating), EC 1.2.1.12, 1.2.1.13, 1.2.1.59
   H(+) + NADH(2-) + 3-phosphonato-D-glyceroyl phosphate(4-) <-> D-glyceraldehyde 3-phosphate + NAD(+) + phosphate  (intracellular)
   Genes: FJOH_RS00110 [Fjoh_0020] or gap [Fjoh_0228] or gap [Fjoh_4590] or MetaCyc_GIXN_20_MONOMER or MetaCyc_GIXN_239_MONOMER or MetaCyc_GIXN_4663_MONOMER

3. D-glyceraldehyde-3-phosphate aldose-ketose-isomerase, EC 5.3.1.1
   glycerone phosphate <-> D-glyceraldehyde 3-phosphate  (intracellular)
   Genes: tpiA [Fjoh_3504] or MetaCyc_GIXN_3570_MONOMER

4. D-glyceraldehyde 3-phosphate:NADP+ oxidoreductase, EC 1.2.1.9
   H2O + NADP(+) + D-glyceraldehyde 3-phosphate <-> 2 H(+) + 3-phospho-D-glycerate + NADPH  (intracellular)
   Genes: FJOH_RS25160 [Fjoh_4869]

5. 2-Phospho-D-glycerate 2,3-phosphomutase, EC 5.4.2.1, 5.4.2.4
   3-phospho-D-glycerate <-> 2-phospho-D-glycerate  (intracellular)
   Genes: gpmI [Fjoh_1764] or MetaCyc_GIXN_99_MONOMER or MetaCyc_GIXN_1799_MONOMER

6. 2-phospho-D-glycerate hydro-lyase (phosphoenolpyruvate-forming), EC 4.2.1.11
   H2O + phosphoenolpyruvate <-> 2-phospho-D-glycerate  (intracellular)
   Genes: eno [Fjoh_0368] or MetaCyc_GIXN_381_MONOMER

7. ATP:3-phospho-D-glycerate 1-phosphotransferase, EC 2.7.2.3
   3-phosphonato-D-glyceroyl phosphate(4-) + ADP <-> 3-phospho-D-glycerate + ATP  (intracellular)
   Genes: FJOH_RS05100 [Fjoh_0977] or MetaCyc_GIXN_998_MONOMER

8. D-glyceraldehyde-3-phosphate:ferredoxin oxidoreductase, EC 1.2.7.5, 1.2.7.6
   2 H(+) + 3-phospho-D-glycerate + 2 reduced ferredoxin <-> 2 oxidized ferredoxin + H2O + D-glyceraldehyde 3-phosphate  (intracellular)
   Genes: FJOH_RS25160 [Fjoh_4869]

9. D-glyceraldehyde-3-phosphate:NADP+ oxidoreductase (phosphorylating), EC 1.2.1.13, 1.2.1.59
   H(+) + 3-phosphonato-D-glyceroyl phosphate(4-) + NADPH <-> NADP(+) + D-glyceraldehyde 3-phosphate + phosphate  (intracellular)
   Genes: FJOH_RS00110 [Fjoh_0020] or gap [Fjoh_0228] or gap [Fjoh_4590]

10. Acetaldehyde:NADP+ oxidoreductase, EC 1.2.1.3, 1.2.1.4, 1.2.1.5
   H2O + NADP(+) + acetaldehyde <-> 2 H(+) + acetate + NADPH  (intracellular)
   Genes: amaB [Fjoh_1225] or FJOH_RS15380 [Fjoh_2967] or FJOH_RS24335 [Fjoh_4713]

11. Acetaldehyde:NAD+ oxidoreductase, EC 1.17.1.4, 1.2.1.18, 1.2.1.19, 1.2.1.21, 1.2.1.22, 1.2.1.24, 1.2.1.28, 1.2.1.3, 1.2.1.31, 1.2.1.32, 1.2.1.36, 1.2.1.39, 1.2.1.41, 1.2.1.46, 1.2.1.47, 1.2.1.48, 1.2.1.5, 1.2.1.69, 1.2.1.8, 1.5.1.12
   H2O + acetaldehyde + NAD(+) <-> 2 H(+) + NADH(2-) + acetate  (intracellular)
   Genes: amaB [Fjoh_1225] or FJOH_RS15380 [Fjoh_2967] or FJOH_RS24335 [Fjoh_4713] or MetaCyc_GIXN_1250_MONOMER or MetaCyc_GIXN_3033_MONOMER or MetaCyc_GIXN_4309_MONOMER or MetaCyc_GIXN_4789_MONOMER or MetaCyc_GIXN_4948_MONOMER

12. Acetate:CoA ligase (AMP-forming), EC 6.2.1.1
   diphosphate(3-) + AMP + acetyl-CoA(4-) <-> CoA + acetate + ATP  (intracellular)
   Genes: acs [Fjoh_2859] or MetaCyc_GIXN_2925_MONOMER

13. Acetate:CoA ligase (ADP-forming), EC 6.2.1.13
   CoA + acetate + ATP <-> acetyl-CoA(4-) + ADP + phosphate  (intracellular)
   Genes: acs [Fjoh_2859]

14. acetyl-CoA:enzyme N6-(dihydrolipoyl)lysine S-acetyltransferase, EC 2.3.1.12
   dihydrolipoylprotein + acetyl-CoA(4-) <-> CoA + [Dihydrolipoyllysine-residue acetyltransferase] S-acetyldihydrolipoyllysine  (intracellular)
   Genes: FJOH_RS08050 [Fjoh_1552] or FJOH_RS07660 [Fjoh_1475] or pdhA [Fjoh_1553] or lpdA [Fjoh_2133] or lpdA [Fjoh_4676]

15. R03270, EC 1.2.4.1
   H(+) + [Dihydrolipoyllysine-residue acetyltransferase] S-acetyldihydrolipoyllysine + Thiamine diphosphate <-> 2-Hydroxyethyl-ThPP + Enzyme N6-(lipoyl)lysine  (intracellular)
   Genes: FJOH_RS07660 [Fjoh_1475] or pdhA [Fjoh_1553] or FJOH_RS08050 [Fjoh_1552] or lpdA [Fjoh_2133] or lpdA [Fjoh_4676]

16. pyruvate:thiamin diphosphate acetaldehydetransferase (decarboxylating), EC 1.2.4.1, 2.2.1.6, 4.1.1.1
   H(+) + H(+) + pyruvate + Thiamine diphosphate <-> CO(2) + 2-Hydroxyethyl-ThPP  (intracellular)
   Genes: FJOH_RS07660 [Fjoh_1475] or pdhA [Fjoh_1553] or ilvN [Fjoh_2861] or ilvB [Fjoh_2862] or ilvN [Fjoh_3845] or FJOH_RS08050 [Fjoh_1552] or lpdA [Fjoh_2133] or lpdA [Fjoh_4676] or MetaCyc_GIXN_1583_MONOMER

17. ATP:oxaloacetate carboxy-lyase (transphosphorylating;phosphoenolpyruvate-forming), EC 4.1.1.49
   CO(2) + ADP + phosphoenolpyruvate <-> ATP + oxaloacetate  (intracellular)
   Genes: pckA [Fjoh_1366] or FJOH_RS14560 [Fjoh_2806] or MetaCyc_GIXN_1395_MONOMER

18. GTP:oxaloacetate carboxy-lyase (adding GTP;phosphoenolpyruvate-forming), EC 4.1.1.32
   H(+) + oxaloacetate + GTP <-> CO(2) + GDP(2-) + phosphoenolpyruvate  (intracellular)
   Genes: pckA [Fjoh_1366] or FJOH_RS14560 [Fjoh_2806]

19. pyruvate:ferredoxin 2-oxidoreductase (CoA-acetylating), EC 1.2.7.-, 1.2.7.1
   H(+) + CO(2) + reduced ferredoxin + acetyl-CoA(4-) <-> CoA + oxidized ferredoxin + pyruvate  (intracellular)
   Genes: FJOH_RS07660 [Fjoh_1475] or FJOH_RS08050 [Fjoh_1552] or pdhA [Fjoh_1553] or lpdA [Fjoh_2133] or lpdA [Fjoh_4676]

20. ATP:pyruvate 2-O-phosphotransferase, EC 2.7.1.40
   pyruvate + ATP <-> H(+) + ADP + phosphoenolpyruvate  (intracellular)
   Genes: pyk [Fjoh_1141] or FJOH_RS25710 [Fjoh_4976] or MetaCyc_GIXN_1164_MONOMER

21. ITP:oxaloacetate carboxy-lyase (adding ITP; phosphoenolpyruvate-forming), EC 4.1.1.32, 4.1.1.49
   H(+) + CO(2) + phosphoenolpyruvate + IDP <-> ITP(3-) + oxaloacetate  (intracellular)
   Genes: pckA [Fjoh_1366] or FJOH_RS14560 [Fjoh_2806]

22. enzyme N6-(dihydrolipoyl)lysine:NAD+ oxidoreductase, EC 1.8.1.4
   H(+) + NADH(2-) + Enzyme N6-(lipoyl)lysine <-> dihydrolipoylprotein + NAD(+)  (intracellular)
   Genes: lpdA [Fjoh_2133] or lpdA [Fjoh_4676] or odhB [Fjoh_1255] or FJOH_RS06530 [Fjoh_1256] or FJOH_RS25770 [Fjoh_4988] or FJOH_RS14745 [Fjoh_2840] or FJOH_RS07660 [Fjoh_1475] or FJOH_RS08050 [Fjoh_1552] or pdhA [Fjoh_1553]

23. ethanol:NAD+ oxidoreductase, EC 1.1.1.1, 1.1.1.6, 1.1.1.71, 1.1.1.78
   H(+) + NADH(2-) + acetaldehyde <-> ethanol + NAD(+)  (intracellular)
   Genes: FJOH_RS21535 [Fjoh_4167]

24. Ethanol:NADP+ oxidoreductase, EC 1.1.1.1, 1.1.1.184, 1.1.1.191, 1.1.1.2, 1.1.1.21, 1.1.1.215, 1.1.1.263, 1.1.1.265, 1.1.1.283, 1.1.1.71, 1.1.1.72, 1.1.1.79, 1.1.1.91
   H(+) + NADPH + acetaldehyde <-> ethanol + NADP(+)  (intracellular)
   Genes: FJOH_RS21535 [Fjoh_4167]

25. ethanol:cytochrome c oxidoreductase, EC 1.1.2.8
   2 H(+) + 2 ferrocytochrome c + acetaldehyde <-> 2 ferricytochrome c + ethanol  (intracellular)
   Genes: FJOH_RS21535 [Fjoh_4167]

26. ethanol:cytochrome c oxidoreductase, EC 1.1.2.7
   2 H(+) + 2 a reduced cytochrome cL + acetaldehyde <-> ethanol + 2 Cytochrome cL  (intracellular)
   Genes: FJOH_RS21535 [Fjoh_4167]

27. ATP:D-fructose-6-phosphate 1-phosphotransferase, EC 2.7.1.11
   H(+) + D-fructofuranose 1,6-bisphosphate(4-) + ADP <-> ATP + beta-D-fructofuranose 6-phosphate(2-)  (intracellular)
   Genes: pfkA [Fjoh_4591] or fbp [Fjoh_0533] or MetaCyc_GIXN_4664_MONOMER

28. D-Fructose-1,6-bisphosphate 1-phosphohydrolase, EC 3.1.3.11
   H2O + D-fructofuranose 1,6-bisphosphate(4-) <-> beta-D-fructofuranose 6-phosphate(2-) + phosphate  (intracellular)
   Genes: fbp [Fjoh_0533] or pfkA [Fjoh_4591] or MetaCyc_GIXN_552_MONOMER

29. alpha-D-Glucose 6-phosphate ketol-isomerase, EC 5.3.1.9
   beta-D-fructofuranose 6-phosphate(2-) <-> alpha-D-glucose 6-phosphate(2-)  (intracellular)
   Genes: pgi [Fjoh_0735] or MetaCyc_GIXN_756_MONOMER

30. alpha-D-Glucose 6-phosphate ketol-isomerase, EC 5.1.3.15, 5.3.1.9
   alpha-D-glucose 6-phosphate(2-) <-> beta-D-glucose 6-phosphate(2-)  (intracellular)
   Genes: pgi [Fjoh_0735]

31. D-glucose-6-phosphate aldose-ketose-isomerase, EC 5.3.1.9
   beta-D-fructofuranose 6-phosphate(2-) <-> beta-D-glucose 6-phosphate(2-)  (intracellular)
   Genes: pgi [Fjoh_0735] or MetaCyc_GIXN_756_MONOMER

32. ATP:beta-D-glucose 6-phosphotransferase, EC 2.7.1.1, 2.7.1.2
   H(+) + beta-D-glucose 6-phosphate(2-) + ADP <-> beta-D-glucose + ATP  (intracellular)
   Genes: FJOH_RS14085 [Fjoh_2717]

33. D-glucose 1-epimerase, EC 5.1.3.3
   beta-D-glucose <-> alpha-D-glucose  (intracellular)
   Genes: FJOH_RS05800 [Fjoh_1115] or FJOH_RS05835 [Fjoh_1122] or FJOH_RS10555 [Fjoh_2026] or MetaCyc_GIXN_3504_MONOMER or MetaCyc_GIXN_1137_MONOMER or MetaCyc_GIXN_1144_MONOMER or MetaCyc_GIXN_2076_MONOMER

34. ATP:alpha-D-glucose 6-phosphotransferase, EC 2.7.1.1, 2.7.1.2
   H(+) + alpha-D-glucose 6-phosphate(2-) + ADP <-> ATP + alpha-D-glucose  (intracellular)
   Genes: FJOH_RS14085 [Fjoh_2717]

35. alpha-D-Glucose 6-phosphate phosphohydrolase, EC 3.1.3.9
   H2O + alpha-D-glucose 6-phosphate(2-) <-> phosphate + alpha-D-glucose  (intracellular)
   Genes: FJOH_RS14085 [Fjoh_2717]

36. Polyphosphate:D-glucose 6-phosphotransferase, EC 2.7.1.63
   an oligophosphate + alpha-D-glucose <-> an oligophosphate + alpha-D-glucose 6-phosphate(2-)  (intracellular)
   Genes: FJOH_RS14085 [Fjoh_2717]

37. Polyphosphate:D-glucose 6-phosphotransferase, EC 2.7.1.63
   beta-D-glucose + an oligophosphate <-> an oligophosphate + beta-D-glucose 6-phosphate(2-)  (intracellular)
   Genes: FJOH_RS14085 [Fjoh_2717]

38. ADP:D-glucose 6-phosphotransferase, EC 2.7.1.147
   H(+) + AMP + beta-D-glucose 6-phosphate(2-) <-> beta-D-glucose + ADP  (intracellular)
   Genes: FJOH_RS14085 [Fjoh_2717]

39. ADP:D-glucose 6-phosphotransferase, EC 2.7.1.147
   H(+) + AMP + alpha-D-glucose 6-phosphate(2-) <-> ADP + alpha-D-glucose  (intracellular)
   Genes: FJOH_RS14085 [Fjoh_2717]

40. alpha-D-Glucose 1-phosphate 1,6-phosphomutase, EC 5.4.2.10, 5.4.2.2, 5.4.2.5, 5.4.2.6, 5.4.2.8
   alpha-D-glucose 6-phosphate(2-) <-> alpha-D-glucose 1-phosphate(2-)  (intracellular)
   Genes: MetaCyc_GIXN_121_MONOMER

41. ADP:D-fructose-6-phosphate 1-phosphotransferase, EC 2.7.1.146
   H(+) + AMP + D-fructofuranose 1,6-bisphosphate(4-) <-> ADP + beta-D-fructofuranose 6-phosphate(2-)  (intracellular)
   Genes: fbp [Fjoh_0533] or pfkA [Fjoh_4591]

Genes: FJOH_RS04975, fbaA, MetaCyc_GIXN_974_MONOMER, MetaCyc_GIXN_1493_MONOMER, amaB, FJOH_RS15380, FJOH_RS24335, MetaCyc_GIXN_1250_MONOMER, MetaCyc_GIXN_3033_MONOMER, MetaCyc_GIXN_4309_MONOMER, MetaCyc_GIXN_4789_MONOMER, MetaCyc_GIXN_4948_MONOMER, FJOH_RS21535, FJOH_RS07660, pdhA, ilvN, ilvB, FJOH_RS08050, lpdA, MetaCyc_GIXN_1583_MONOMER, pyk, FJOH_RS25710, MetaCyc_GIXN_1164_MONOMER, eno, MetaCyc_GIXN_381_MONOMER, gpmI, MetaCyc_GIXN_99_MONOMER, MetaCyc_GIXN_1799_MONOMER, FJOH_RS00110, gap, MetaCyc_GIXN_20_MONOMER, MetaCyc_GIXN_239_MONOMER, MetaCyc_GIXN_4663_MONOMER, tpiA, MetaCyc_GIXN_3570_MONOMER, pfkA, fbp, MetaCyc_GIXN_4664_MONOMER, MetaCyc_GIXN_552_MONOMER, pgi, MetaCyc_GIXN_756_MONOMER, FJOH_RS14085, FJOH_RS05800, FJOH_RS05835, FJOH_RS10555, MetaCyc_GIXN_3504_MONOMER, MetaCyc_GIXN_1137_MONOMER, MetaCyc_GIXN_1144_MONOMER, MetaCyc_GIXN_2076_MONOMER, odhB, FJOH_RS06530, FJOH_RS25770, FJOH_RS14745, FJOH_RS05100, MetaCyc_GIXN_998_MONOMER, pckA, FJOH_RS14560, MetaCyc_GIXN_1395_MONOMER, FJOH_RS25160, acs, MetaCyc_GIXN_2925_MONOMER, MetaCyc_GIXN_121_MONOMER

Subsystem: Glycolysis / Gluconeogenesis